arachidonate metabolites biosynthesis in an organism or community that the file does not name
Subsystem of Mada106 (Talon-Jost/SynCom), a genome-scale metabolic model of an organism or community that the file does not name. It holds 5 reactions and 4 genes.

1. leukotriene-C4 hydrolase (rxn02727_c0), EC 2.3.2.2
   H2O + Leukotriene C4 <=> L-Glutamate + LTD4  (cytosol)
   Genes: gnl_DSMZ_unitig_0_quiver_consensus_2013021_2011477

2. (15S)-15-Hydroxy-5,8,11-cis-13-trans-icosatetraenoate:NAD+ 15-oxidoreductase (rxn03112_c0), EC 1.1.1.232
   NAD + 15(S)-HETE <=> H+ + NADH + 15-OxoETE  (cytosol)
   Genes: gnl_DSMZ_unitig_0_quiver_consensus_1061155_1062372

3. (15S)-15-Hydroxy-5,8,11-cis-13-trans-icosatetraenoate:NADP+ 15-oxidoreductase (rxn03113_c0), EC 1.1.1.232
   NADP + 15(S)-HETE <=> H+ + NADPH + 15-OxoETE  (cytosol)
   Genes: gnl_DSMZ_unitig_0_quiver_consensus_1061155_1062372

4. (5Z)-(15S)-11alpha-hydroxy-9,15-dioxoprostanoate:NAD+ delta13-oxidoreductase (rxn03133_c0), EC 1.3.1.48
   H+ + NADH + (5Z,13E)-11alpha-Hydroxy-9,15-dioxoprost-13-enoate => NAD + (5Z)-(15S)-11alpha-Hydroxy-9,15-dioxoprostanoate  (cytosol)
   Genes: gnl_DSMZ_unitig_0_quiver_consensus_171106_170102 or gnl_DSMZ_unitig_0_quiver_consensus_497536_498543

5. (5Z)-(15S)-11alpha-hydroxy-9,15-dioxoprostanoate:NADP+ delta13-oxidoreductase (rxn03134_c0), EC 1.3.1.48
   H+ + NADPH + (5Z,13E)-11alpha-Hydroxy-9,15-dioxoprost-13-enoate => NADP + (5Z)-(15S)-11alpha-Hydroxy-9,15-dioxoprostanoate  (cytosol)
   Genes: gnl_DSMZ_unitig_0_quiver_consensus_171106_170102 or gnl_DSMZ_unitig_0_quiver_consensus_497536_498543

Genes: gnl_DSMZ_unitig_0_quiver_consensus_2013021_2011477, gnl_DSMZ_unitig_0_quiver_consensus_1061155_1062372, gnl_DSMZ_unitig_0_quiver_consensus_171106_170102, gnl_DSMZ_unitig_0_quiver_consensus_497536_498543